Glycolysis / Gluconeogenesis - Chlamydia trachomatis L2b/Ams4
KEGG pathway ctls00010
Organism: Chlamydia trachomatis L2b/Ams4 (Prokaryotes > Bacteria > Chlamydiota > Chlamydia)
Derived from the reference map by orthology, which does not show that the pathway is active here.
Class: Metabolism > Carbohydrate metabolism

Glycolysis is the process of converting glucose into pyruvate and generating small amounts of ATP (energy) and NADH (reducing power). It is a central pathway that produces important precursor metabolites: six-carbon compounds of glucose-6P and fructose-6P and three-carbon compounds of glycerone-P, glyceraldehyde-3P, glycerate-3P, phosphoenolpyruvate, and pyruvate. Acetyl-CoA, another important precursor metabolite, is produced by oxidative decarboxylation of pyruvate. When the enzyme genes of this pathway are examined in completely sequenced genomes, the reaction steps of three-carbon compounds from glycerone-P to pyruvate form a conserved core module, which is found in almost all organisms and which sometimes contains operon structures in bacterial genomes. Gluconeogenesis is a synthesis pathway of glucose from noncarbohydrate precursors. It is essentially a reversal of glycolysis with minor variations of alternative paths.

## Glycolysis, core module involving three-carbon compounds (module M00002, complete in this genome)
1) Glycerone phosphate <=> D-Glyceraldehyde 3-phosphate. D-Glyceraldehyde 3-phosphate <=> Glycerone phosphate (R01015, EC 5.3.1.1). Catalysed by triosephosphate isomerase (TIM): L2BAMS4_00338.
2) D-Glyceraldehyde 3-phosphate <=> 3-Phospho-D-glyceroyl phosphate. D-Glyceraldehyde 3-phosphate + Orthophosphate + NAD+ <=> 3-Phospho-D-glyceroyl phosphate + NADH + H+ (R01061, EC 1.2.1.12). Catalysed by glyceraldehyde 3-phosphate dehydrogenase (phosphorylating): L2BAMS4_00532.
3) 3-Phospho-D-glyceroyl phosphate <=> 3-Phospho-D-glycerate. ATP + 3-Phospho-D-glycerate <=> ADP + 3-Phospho-D-glyceroyl phosphate (R01512, EC 2.7.2.3). Catalysed by phosphoglycerate kinase: L2BAMS4_00732.
4) 3-Phospho-D-glycerate <=> 2-Phospho-D-glycerate. 2-Phospho-D-glycerate <=> 3-Phospho-D-glycerate (R01518, EC 5.4.2.11). Catalysed by 2,3-bisphosphoglycerate-dependent phosphoglycerate mutase: L2BAMS4_00762.
5) 2-Phospho-D-glycerate <=> Phosphoenolpyruvate. 2-Phospho-D-glycerate <=> Phosphoenolpyruvate + H2O (R00658, EC 4.2.1.11). Catalysed by enolase 1/2/3: L2BAMS4_00615.
6) Phosphoenolpyruvate => Pyruvate. ATP + Pyruvate <=> ADP + Phosphoenolpyruvate (R00200, EC 2.7.1.40). Catalysed by pyruvate kinase: L2BAMS4_00343.

## Pyruvate oxidation, pyruvate => acetyl-CoA (module M00307, complete in this genome)
1) Pyruvate + Thiamin diphosphate => 2-(alpha-Hydroxyethyl)thiamine diphosphate. Pyruvate + Thiamin diphosphate <=> 2-(alpha-Hydroxyethyl)thiamine diphosphate + CO2 (R00014, EC 1.2.4.1). Catalysed by pyruvate dehydrogenase E1 component subunit alpha: L2BAMS4_00251; pyruvate dehydrogenase E1 component subunit beta: L2BAMS4_00252.
2) 2-(alpha-Hydroxyethyl)thiamine diphosphate + Enzyme N6-(lipoyl)lysine <=> [Dihydrolipoyllysine-residue acetyltransferase] S-acetyldihydrolipoyllysine + Thiamin diphosphate (R03270, EC 1.2.4.1). Catalysed by pyruvate dehydrogenase E1 component subunit alpha: L2BAMS4_00251; pyruvate dehydrogenase E1 component subunit beta: L2BAMS4_00252.
3) [Dihydrolipoyllysine-residue acetyltransferase] S-acetyldihydrolipoyllysine <=> Acetyl-CoA + Enzyme N6-(dihydrolipoyl)lysine. Acetyl-CoA + Enzyme N6-(dihydrolipoyl)lysine <=> CoA + [Dihydrolipoyllysine-residue acetyltransferase] S-acetyldihydrolipoyllysine (R02569, EC 2.3.1.12). Catalysed by pyruvate dehydrogenase E2 component (dihydrolipoyllysine-residue acetyltransferase): L2BAMS4_00253.
- Alternative to steps 1-3: Pyruvate => Acetyl-CoA. Pyruvate + CoA + NAD+ <=> Acetyl-CoA + CO2 + NADH + H+ (R00209, EC 1.2.1.104). Catalysed by pyruvate dehydrogenase E1 component subunit alpha: L2BAMS4_00251; pyruvate dehydrogenase E1 component subunit beta: L2BAMS4_00252; dihydrolipoyl dehydrogenase: L2BAMS4_00585; pyruvate dehydrogenase E2 component (dihydrolipoyllysine-residue acetyltransferase): L2BAMS4_00253.
4) Enzyme N6-(dihydrolipoyl)lysine <=> Enzyme N6-(lipoyl)lysine. Enzyme N6-(dihydrolipoyl)lysine + NAD+ <=> Enzyme N6-(lipoyl)lysine + NADH + H+ (R07618, EC 1.8.1.4). Catalysed by dihydrolipoyl dehydrogenase: L2BAMS4_00585.

## Glycolysis (Embden-Meyerhof pathway), glucose => pyruvate (module M00001, partly present)
1) alpha-D-Glucose => alpha-D-Glucose 6-phosphate. Reaction R01786 or R02189 or R09085. No gene is listed for this step.
2) alpha-D-Glucose 6-phosphate <=> D-Fructose 6-phosphate (R13199, EC 5.3.1.9). Catalysed by glucose-6-phosphate isomerase: L2BAMS4_00392.
3) D-Fructose 6-phosphate => D-Fructose 1,6-bisphosphate. ATP + D-Fructose 6-phosphate <=> ADP + D-Fructose 1,6-bisphosphate (R00756, EC 2.7.1.11). Catalysed by 6-phosphofructokinase 1: L2BAMS4_00207.
4) D-Fructose 1,6-bisphosphate <=> Glycerone phosphate + D-Glyceraldehyde 3-phosphate (R01068, EC 4.1.2.13). Catalysed by fructose-bisphosphate aldolase, class I: L2BAMS4_00219.
5) Glycerone phosphate <=> D-Glyceraldehyde 3-phosphate. Reaction R01015 (L2BAMS4_00338), as in step 1 of module M00002.
6) D-Glyceraldehyde 3-phosphate <=> 3-Phospho-D-glyceroyl phosphate. Reaction R01061 (L2BAMS4_00532), as in step 2 of module M00002.
7) 3-Phospho-D-glyceroyl phosphate <=> 3-Phospho-D-glycerate. Reaction R01512 (L2BAMS4_00732), as in step 3 of module M00002.
8) 3-Phospho-D-glycerate <=> 2-Phospho-D-glycerate. Reaction R01518 (L2BAMS4_00762), as in step 4 of module M00002.
9) 2-Phospho-D-glycerate <=> Phosphoenolpyruvate. Reaction R00658 (L2BAMS4_00615), as in step 5 of module M00002.
10) Phosphoenolpyruvate => Pyruvate. Reaction R00200 (L2BAMS4_00343), as in step 6 of module M00002.

## Gluconeogenesis, oxaloacetate => fructose-6P (module M00003, partly present)
1) Oxaloacetate => Phosphoenolpyruvate. GTP + Oxaloacetate <=> GDP + Phosphoenolpyruvate + CO2 (R00431, EC 4.1.1.32). Catalysed by phosphoenolpyruvate carboxykinase (GTP): L2BAMS4_00750. Alternatively: ITP + Oxaloacetate <=> IDP + Phosphoenolpyruvate + CO2 (R00726, EC 4.1.1.32). Catalysed by phosphoenolpyruvate carboxykinase (GTP): L2BAMS4_00750.
2) Phosphoenolpyruvate <=> 2-Phospho-D-glycerate. Reaction R00658 (L2BAMS4_00615), as in step 5 of module M00002.
3) 2-Phospho-D-glycerate <=> 3-Phospho-D-glycerate. Reaction R01518 (L2BAMS4_00762), as in step 4 of module M00002.
4) 3-Phospho-D-glycerate <=> 3-Phospho-D-glyceroyl phosphate. Reaction R01512 (L2BAMS4_00732), as in step 3 of module M00002.
5) 3-Phospho-D-glyceroyl phosphate <=> D-Glyceraldehyde 3-phosphate. Reaction R01061 (L2BAMS4_00532), as in step 2 of module M00002.
6) D-Glyceraldehyde 3-phosphate <=> Glycerone phosphate. Reaction R01015 (L2BAMS4_00338), as in step 1 of module M00002.
7) Glycerone phosphate + D-Glyceraldehyde 3-phosphate <=> D-Fructose 1,6-bisphosphate. Reaction R01068 (L2BAMS4_00219), as in step 4 of module M00001.
8) D-Fructose 1,6-bisphosphate => D-Fructose 6-phosphate. Reaction R00762. No gene is listed for this step.

## Further reactions
- alpha-D-Glucose 6-phosphate <=> beta-D-Glucose 6-phosphate (R02739, EC 5.3.1.9). Catalysed by glucose-6-phosphate isomerase: L2BAMS4_00392.
- alpha-D-Glucose 6-phosphate <=> beta-D-Fructose 6-phosphate (R02740, EC 5.3.1.9). Catalysed by glucose-6-phosphate isomerase: L2BAMS4_00392.
- D-Fructose 6-phosphate <=> D-Fructose 1,6-bisphosphate. Diphosphate + D-Fructose 6-phosphate <=> Orthophosphate + D-Fructose 1,6-bisphosphate (R00764, EC 2.7.1.90). Catalysed by diphosphate-dependent phosphofructokinase: L2BAMS4_00209.

## Compounds on the reference map, across all species
Pyruvate; Acetyl-CoA; D-Glucose; Acetate; Oxaloacetate; Thiamin diphosphate; Phosphoenolpyruvate; Acetaldehyde; D-Fructose 6-phosphate; D-Glucose 1-phosphate; Glycerone phosphate; D-Glyceraldehyde 3-phosphate; (S)-Lactate; 3-Phospho-D-glycerate; beta-D-Glucose; 3-Phospho-D-glyceroyl phosphate; alpha-D-Glucose; D-Fructose 1,6-bisphosphate; Ethanol; 2-Phospho-D-glycerate; alpha-D-Glucose 6-phosphate; 2,3-Bisphospho-D-glycerate; beta-D-Glucose 6-phosphate; Salicin; 2-(alpha-Hydroxyethyl)thiamine diphosphate; Arbutin; Arbutin 6-phosphate; Salicin 6-phosphate; Enzyme N6-(lipoyl)lysine; Enzyme N6-(dihydrolipoyl)lysine; [Dihydrolipoyllysine-residue acetyltransferase] S-acetyldihydrolipoyllysine

## Modules complete in this genome
- Glycolysis, core module involving three-carbon compounds (M00002)
- Pyruvate oxidation, pyruvate => acetyl-CoA (M00307)

## Related pathways
- Citrate cycle (TCA cycle); Pentose phosphate pathway; Starch and sucrose metabolism; Pyruvate metabolism; Propanoate metabolism; Carbon fixation by Calvin cycle
